# Oxidative phosphorylation - Aeromonas hydrophila YL17
KEGG pathway ahd00190
Organism: Aeromonas hydrophila YL17 (Prokaryotes > Bacteria > other Gammaproteobacteria > Aeromonas)
The steps and any description are KEGG's general ones. This genome's genes are matched to them by orthology.
Class: Metabolism > Energy metabolism

Reactions
Succinate + Quinone => Fumarate + Hydroquinone. Quinone + Succinate <=> Hydroquinone + Fumarate (R02164, EC 1.3.5.1). Catalysed by succinate dehydrogenase flavoprotein subunit: sdhA (AI20_09545); succinate dehydrogenase iron-sulfur subunit: sdhB (AI20_09540); succinate dehydrogenase cytochrome b subunit: AI20_09555; succinate dehydrogenase membrane anchor subunit: sdhD (AI20_09550); succinate dehydrogenase flavoprotein subunit: AI20_03300; succinate dehydrogenase iron-sulfur subunit: AI20_03295; succinate dehydrogenase subunit C: AI20_03290; succinate dehydrogenase subunit D: AI20_03285.
Ubiquinone + NADH + H+ => Ubiquinol + NAD+. Ubiquinone + NADH + H+ + 4 H+ <=> Ubiquinol + NAD+ + 4 H+ (R11945, EC 7.1.1.2). Catalysed by NADH-quinone oxidoreductase subunit A: AI20_10135; NADH-quinone oxidoreductase subunit B: AI20_10140; NADH-quinone oxidoreductase subunit E: AI20_10150; NADH-quinone oxidoreductase subunit F: AI20_10155; NADH-quinone oxidoreductase subunit G: AI20_10160; NADH-quinone oxidoreductase subunit H: AI20_10165; NADH-quinone oxidoreductase subunit I: AI20_10170; NADH-quinone oxidoreductase subunit J: AI20_10175; NADH-quinone oxidoreductase subunit K: AI20_10180; NADH-quinone oxidoreductase subunit L: AI20_10185; NADH-quinone oxidoreductase subunit M: AI20_10190; NADH-quinone oxidoreductase subunit N: AI20_10195; NADH-quinone oxidoreductase subunit C/D: AI20_10145.

Other genes on the map
AI20_06540: NADH dehydrogenase [K03885; EC 1.6.5.9]
AI20_21575: ubiquinol-cytochrome c reductase iron-sulfur subunit [K00411; EC 7.1.1.8]
AI20_21580: cytochrome B [K00412]
AI20_21585: cytochrome C [K00413]
AI20_04715: protoheme IX farnesyltransferase [K02257; EC 2.5.1.141]
AI20_04710: cytochrome o ubiquinol oxidase subunit IV [K02300]
AI20_08495: cytochrome C oxidase Cbb3 [K00404; EC 7.1.1.9]
AI20_08500: peptidase S41 [K00405]
AI20_08505: cytochrome oxidase [K00407]
AI20_08510: cytochrome C oxidase Cbb3 [K00406]
AI20_04705: cytochrome o ubiquinol oxidase subunit III [K02299]
AI20_04700: cytochrome ubiquinol oxidase subunit I [K02298; EC 7.1.1.3]
AI20_04695: cytochrome ubiquinol oxidase subunit II [K02297; EC 7.1.1.3]
AI20_10940: cytochrome d terminal oxidase subunit 1 [K00425; EC 7.1.1.7]
AI20_01135: cytochrome d terminal oxidase subunit 1 [K00425; EC 7.1.1.7]
AI20_10935: cytochrome d ubiquinol oxidase subunit 2 [K00426; EC 7.1.1.7]
AI20_01140: cytochrome d ubiquinol oxidase subunit 2 [K00426; EC 7.1.1.7]
AI20_10930: toxin-antitoxin system, toxin component [K00424; EC 7.1.1.7]
AI20_01145: cyd operon protein YbgT [K00424; EC 7.1.1.7]
AI20_19250: ATP synthase subunit alpha [K02111; EC 7.1.2.2, 7.2.2.1]
AI20_19240: ATP synthase subunit beta [K02112; EC 7.1.2.2, 7.2.2.1]
AI20_19245: ATP F0F1 synthase subunit gamma [K02115]
AI20_19255: ATP F0F1 synthase subunit delta [K02113]
atpC (AI20_19235): ATP synthase F0F1 subunit epsilon [K02114]
AI20_19270: ATP synthase F0F1 subunit A [K02108]
AI20_19260: ATP F0F1 synthase subunit B [K02109]
AI20_19265: ATP F0F1 synthase subunit C [K02110]
AI20_01605: inorganic pyrophosphatase [K01507; EC 3.6.1.1]
AI20_04485: pyrophosphatase [K15986; EC 3.6.1.1]
AI20_05195: RNA degradosome polyphosphate kinase [K00937; EC 2.7.4.1]
AI20_10735: polyphosphate kinase [K22468; EC 2.7.4.34]

Modules complete in this genome
Fumarate reductase, prokaryotes (M00150)
Cytochrome c oxidase, cbb3-type (M00156)
Cytochrome bd ubiquinol oxidase (M00153)
NADH:quinone oxidoreductase, prokaryotes (M00144)
Succinate dehydrogenase, prokaryotes (M00149)
Cytochrome bc1 complex respiratory unit (M00151)
Cytochrome o ubiquinol oxidase (M00417)
F-type ATPase, prokaryotes and chloroplasts (M00157)
